Pentose and glucuronate interconversions in Streptococcus suis ST3
Subsystem of Path2Models BMID000000140480, a genome-scale metabolic model of Streptococcus suis ST3. It holds 11 reactions and 15 genes.
The model assigns no subsystems; reactions are grouped by the KEGG pathway of their KEGG reaction, so a group may be only a fragment of its pathway. Arrows are two-way because the pipeline did not curate directions.

1. D-Ribulose-5-phosphate 3-epimerase (MNXR4653_i), EC 5.1.3.1
   D-xylulose 5-phosphate(2-) <-> D-ribulose 5-phosphate(2-)  (intracellular)
   Genes: SSUST3_1851 or MetaCyc_GHXD_1869_MONOMER

2. 3-dehydro-L-gulonate-6-phosphate carboxy-lyase (MNXR3177_i), EC 4.1.1.85
   H(+) + 3-dehydro-L-gulonate 6-phosphate <-> L-xylulose 5-phosphate(2-) + CO(2)  (intracellular)
   Genes: SSUST3_1904 or MetaCyc_GHXD_1923_MONOMER

3. L-ribulose-5-phosphate 3-epimerase (MNXR5347_i), EC 5.-.-.-, 5.1.3.1, 5.1.3.22
   L-xylulose 5-phosphate(2-) <-> L-ribulose 5-phosphate(2-)  (intracellular)
   Genes: SSUST3_1903 or MetaCyc_GHXD_1922_MONOMER

4. L-ribulose-5-phosphate 4-epimerase (MNXR4588_i), EC 5.1.3.4
   D-xylulose 5-phosphate(2-) <-> L-ribulose 5-phosphate(2-)  (intracellular)
   Genes: SSUST3_1902 or MetaCyc_GHXD_1921_MONOMER

5. beta-D-glucuronoside glucuronosohydrolase (MNXR59258_i), EC 3.2.1.31
   acceptor beta-D-glucuronoside + H2O <-> D-glucopyranuronate + a primary alcohol  (intracellular)
   Genes: SSUST3_1183

6. D-glucuronate aldose-ketose-isomerase (MNXR2849_i), EC 5.3.1.12
   D-glucopyranuronate <-> D-fructuronate  (intracellular)
   Genes: SSUST3_1180

7. UTP:alpha-D-glucose-1-phosphate uridylyltransferase (MNXR37123_i), EC 2.7.7.9
   H(+) + diphosphate(3-) + UDP-D-glucose(2-) <-> H(+) + UTP (3-) + alpha-D-glucose 1-phosphate(2-)  (intracellular)
   Genes: SSUST3_1888 or MetaCyc_GHXD_1907_MONOMER

8. UDP-glucose:NAD+ 6-oxidoreductase (MNXR24865_i), EC 1.1.1.22
   H2O + UDP-D-glucose(2-) + 2 NAD(+) <-> 3 H(+) + 2 NADH(2-) + UDP-alpha-D-glucuronate(3-)  (intracellular)
   Genes: SSUST3_0748

9. D-mannonate hydro-lyase (MNXR3617_i), EC 4.2.1.8
   H2O + 2-dehydro-3-deoxy-D-gluconate <-> D-mannonate  (intracellular)
   Genes: SSUST3_1179 or MetaCyc_GHXD_1201_MONOMER

10. D-Galacturonate aldose-ketose-isomerase (MNXR55612_i), EC 5.3.1.12
   D-Tagaturonate <-> alpha-D-galacturonate  (intracellular)
   Genes: SSUST3_1180

11. D-altronate hydro-lyase (2-dehydro-3-deoxy-D-gluconate-forming) (MNXR686_i), EC 4.2.1.7
   H2O + 2-dehydro-3-deoxy-D-gluconate <-> D-altronate  (intracellular)

Genes: SSUST3_1851, MetaCyc_GHXD_1869_MONOMER, SSUST3_1904, MetaCyc_GHXD_1923_MONOMER, SSUST3_1183, SSUST3_1902, MetaCyc_GHXD_1921_MONOMER, SSUST3_1903, MetaCyc_GHXD_1922_MONOMER, SSUST3_1888, MetaCyc_GHXD_1907_MONOMER, SSUST3_0748, SSUST3_1180, SSUST3_1179, MetaCyc_GHXD_1201_MONOMER